AGORA2 Bacteroides sp 2 2 4: Histidine metabolism
Organism: Bacteroides sp 2 2 4
14 reactions and 15 genes.

1. ATP phosphoribosyltransferase, EC 2.4.2.17
   ATP + 5-Phospho-alpha-D-ribose 1-diphosphate → Diphosphate + 1-(5-Phosphoribosyl)-ATP  (cytosol)
   Genes: 469590.5.989_1.peg

2. phosphoribosyl-ATP pyrophosphatase, EC 3.6.1.31
   Water + 1-(5-Phosphoribosyl)-ATP → proton + Diphosphate + 1-(5-Phosphoribosyl)-AMP  (cytosol)
   Genes: 469590.5.4792_5_4.peg

3. phosphoribosyl-AMP cyclohydrolase, EC 3.5.4.19
   Water + 1-(5-Phosphoribosyl)-AMP → 1-(5-Phosphoribosyl)-5-[(5-phosphoribosylamino)methylideneamino]imidazole-4-carboxamide  (cytosol)
   Genes: 469590.5.4792_5_4.peg

4. 1-(5-phosphoribosyl)-5-[(5-phosphoribosylamino)methylideneamino)imidazole-4-carboxamide isomerase, EC 5.3.1.16
   1-(5-Phosphoribosyl)-5-[(5-phosphoribosylamino)methylideneamino]imidazole-4-carboxamide ⇌ 5-[(5-phospho-1-deoxyribulos-1-ylamino)methylideneamino]-1-(5-phosphoribosyl)imidazole-4-carboxamide  (cytosol)
   Genes: 469590.5.4790_6.peg

5. Imidazole-glycerol-3-phosphate synthase, EC 2.4.2.-
   L-glutamine + 5-[(5-phospho-1-deoxyribulos-1-ylamino)methylideneamino]-1-(5-phosphoribosyl)imidazole-4-carboxamide → 5-Amino-1-(5-Phospho-D-ribosyl)imidazole-4-carboxamide + D-erythro-1-(Imidazol-4-yl)glycerol 3-phosphate + L-glutamate + proton  (cytosol)
   Genes: 469590.5.4789_7.peg

6. imidazoleglycerol-phosphate dehydratase, EC 4.2.1.19
   D-erythro-1-(Imidazol-4-yl)glycerol 3-phosphate → Water + 3-(Imidazol-4-yl)-2-oxopropyl phosphate  (cytosol)
   Genes: 469590.5.986_11_8.peg

7. Histidinol-phosphate aminotransferase (EC 2.6.1.9)
   2-Oxoglutarate + L-Histidinol phosphate ⇌ L-glutamate + 3-(Imidazol-4-yl)-2-oxopropyl phosphate  (cytosol)
   Genes: 469590.5.2785_9.peg or 469590.5.987_9.peg

8. histidinol-phosphatase, EC 3.1.3.15
   Water + L-Histidinol phosphate → L-Histidinol + hydrogenphosphate  (cytosol)
   Genes: 469590.5.1918_11.peg or 469590.5.545_11.peg or 469590.5.986_11_8.peg

9. histidinol dehydrogenase, EC 1.1.1.23
   Water + L-Histidinol + 2 Nicotinamide adenine dinucleotide → 3 proton + L-histidine + 2 Nicotinamide adenine dinucleotide - reduced  (cytosol)
   Genes: 469590.5.988_15.peg

10. Histidase, EC 4.3.1.3
   L-histidine → Ammonium + Urocanate  (cytosol)
   Genes: 469590.5.peg.4069 or 469590.5.peg.4345

11. Urocanase, EC 4.2.1.49
   Water + Urocanate → 4-Imidazolone-5-propanoate  (cytosol)
   Genes: 469590.5.peg.4349

12. Imidazolonepropionase, EC 3.5.2.7
   4-Imidazolone-5-propanoate + Water → N-Formimidoyl-L-glutamate + proton  (cytosol)
   Genes: 469590.5.peg.4347

13. L-histidinol:NAD+ oxidoreductase
   L-Histidinol + Nicotinamide adenine dinucleotide ⇌ proton + L-Histidinal + Nicotinamide adenine dinucleotide - reduced  (cytosol)
   Genes: 469590.5.peg.988

14. L-histidinal:NAD+ oxidoreductase
   Water + L-Histidinal + Nicotinamide adenine dinucleotide → 2 proton + L-histidine + Nicotinamide adenine dinucleotide - reduced  (cytosol)
   Genes: 469590.5.peg.988